Metabolic pathways - Salmonella enterica subsp. enterica serovar Gallinarum 287/91 (part 1 of 9)
KEGG pathway seg01100
Organism: Salmonella enterica subsp. enterica serovar Gallinarum 287/91 (Prokaryotes > Bacteria > Enterobacteria > Salmonella)
Projected from a reference pathway through KEGG orthologs, so not all of it need apply to this organism.
Class: Pathway map

Fatty acid biosynthesis, elongation (module M00083, complete in this genome):
Step 1: Acetyl-[acyl-carrier protein] + Malonyl-[acyl-carrier protein] <=> Acetoacetyl-[acp]. Acetyl-[acyl-carrier protein] + Malonyl-[acyl-carrier protein] <=> Acetoacetyl-[acp] + CO2 + Acyl-carrier protein (R04355, EC 2.3.1.179, 2.3.1.41). Catalysed by 3-oxoacyl-[acyl-carrier-protein] synthase I: fabB (SG2408); 3-oxoacyl-[acyl-carrier-protein] synthase II: fabF (SG1925).
Step 2: Acetoacetyl-[acp] <=> (3R)-3-Hydroxybutanoyl-[acyl-carrier protein]. (3R)-3-Hydroxybutanoyl-[acyl-carrier protein] + NADP+ <=> Acetoacetyl-[acp] + NADPH + H+ (R04533, EC 1.1.1.100). Catalysed by 3-oxoacyl-[acyl-carrier protein] reductase: fabG (SG1927).
Step 3: (3R)-3-Hydroxybutanoyl-[acyl-carrier protein] <=> But-2-enoyl-[acyl-carrier protein]. (3R)-3-Hydroxybutanoyl-[acyl-carrier protein] <=> But-2-enoyl-[acyl-carrier protein] + H2O (R04428, EC 4.2.1.59). Catalysed by 3-hydroxyacyl-[acyl-carrier protein] dehydratase / trans-2-decenoyl-[acyl-carrier protein] isomerase: fabA (SG0957); 3-hydroxyacyl-[acyl-carrier-protein] dehydratase: fabZ (SG0231).
Step 4: But-2-enoyl-[acyl-carrier protein] <=> Butyryl-[acp]. Butyryl-[acp] + NAD+ <=> But-2-enoyl-[acyl-carrier protein] + NADH + H+ (R04429, EC 1.3.1.9). Catalysed by enoyl-[acyl-carrier protein] reductase I: fabI (SG1414). Alternatively: Butyryl-[acp] + NADP+ <=> But-2-enoyl-[acyl-carrier protein] + NADPH + H+ (R04430, EC 1.3.1.10). Catalysed by enoyl-[acyl-carrier protein] reductase I: fabI.
Step 5: Butyryl-[acp] + Malonyl-[acyl-carrier protein] <=> 3-Oxohexanoyl-[acp]. Butyryl-[acp] + Malonyl-[acyl-carrier protein] <=> 3-Oxohexanoyl-[acp] + CO2 + Acyl-carrier protein (R04952, EC 2.3.1.179, 2.3.1.41). Catalysed by 3-oxoacyl-[acyl-carrier-protein] synthase I: fabB; 3-oxoacyl-[acyl-carrier-protein] synthase II: fabF.
Step 6: 3-Oxohexanoyl-[acp] <=> (3R)-3-Hydroxyhexanoyl-[acyl-carrier protein]. (3R)-3-Hydroxyhexanoyl-[acyl-carrier protein] + NADP+ <=> 3-Oxohexanoyl-[acp] + NADPH + H+ (R04953, EC 1.1.1.100). Catalysed by 3-oxoacyl-[acyl-carrier protein] reductase: fabG.
Step 7: (3R)-3-Hydroxyhexanoyl-[acyl-carrier protein] <=> trans-Hex-2-enoyl-[acp]. (3R)-3-Hydroxyhexanoyl-[acyl-carrier protein] <=> trans-Hex-2-enoyl-[acp] + H2O (R04954, EC 4.2.1.59). Catalysed by 3-hydroxyacyl-[acyl-carrier protein] dehydratase / trans-2-decenoyl-[acyl-carrier protein] isomerase: fabA; 3-hydroxyacyl-[acyl-carrier-protein] dehydratase: fabZ.
Step 8: trans-Hex-2-enoyl-[acp] <=> Hexanoyl-[acp]. Hexanoyl-[acp] + NAD+ <=> trans-Hex-2-enoyl-[acp] + NADH + H+ (R04955, EC 1.3.1.9). Catalysed by enoyl-[acyl-carrier protein] reductase I: fabI. Alternatively: Hexanoyl-[acp] + NADP+ <=> trans-Hex-2-enoyl-[acp] + NADPH + H+ (R04956, EC 1.3.1.10). Catalysed by enoyl-[acyl-carrier protein] reductase I: fabI.
Step 9: Hexanoyl-[acp] + Malonyl-[acyl-carrier protein] <=> 3-Oxooctanoyl-[acp]. Hexanoyl-[acp] + Malonyl-[acyl-carrier protein] <=> 3-Oxooctanoyl-[acp] + CO2 + Acyl-carrier protein (R04957, EC 2.3.1.179, 2.3.1.41). Catalysed by 3-oxoacyl-[acyl-carrier-protein] synthase I: fabB; 3-oxoacyl-[acyl-carrier-protein] synthase II: fabF.
Step 10: 3-Oxooctanoyl-[acp] <=> (3R)-3-Hydroxyoctanoyl-[acyl-carrier protein]. (3R)-3-Hydroxyoctanoyl-[acyl-carrier protein] + NADP+ <=> 3-Oxooctanoyl-[acp] + NADPH + H+ (R04536, EC 1.1.1.100). Catalysed by 3-oxoacyl-[acyl-carrier protein] reductase: fabG.
Step 11: (3R)-3-Hydroxyoctanoyl-[acyl-carrier protein] <=> trans-Oct-2-enoyl-[acp]. (3R)-3-Hydroxyoctanoyl-[acyl-carrier protein] <=> trans-Oct-2-enoyl-[acp] + H2O (R04537, EC 4.2.1.59). Catalysed by 3-hydroxyacyl-[acyl-carrier protein] dehydratase / trans-2-decenoyl-[acyl-carrier protein] isomerase: fabA; 3-hydroxyacyl-[acyl-carrier-protein] dehydratase: fabZ.
Step 12: trans-Oct-2-enoyl-[acp] <=> Octanoyl-[acp]. Octanoyl-[acp] + NAD+ <=> trans-Oct-2-enoyl-[acp] + NADH + H+ (R04958, EC 1.3.1.9). Catalysed by enoyl-[acyl-carrier protein] reductase I: fabI. Alternatively: Octanoyl-[acp] + NADP+ <=> trans-Oct-2-enoyl-[acp] + NADPH + H+ (R04959, EC 1.3.1.10). Catalysed by enoyl-[acyl-carrier protein] reductase I: fabI.
Step 13: Octanoyl-[acp] + Malonyl-[acyl-carrier protein] <=> 3-Oxodecanoyl-[acp]. Octanoyl-[acp] + Malonyl-[acyl-carrier protein] <=> 3-Oxodecanoyl-[acp] + CO2 + Acyl-carrier protein (R04960, EC 2.3.1.179, 2.3.1.41). Catalysed by 3-oxoacyl-[acyl-carrier-protein] synthase I: fabB; 3-oxoacyl-[acyl-carrier-protein] synthase II: fabF.
Step 14: 3-Oxodecanoyl-[acp] <=> (3R)-3-Hydroxydecanoyl-[acyl-carrier protein]. (3R)-3-Hydroxydecanoyl-[acyl-carrier protein] + NADP+ <=> 3-Oxodecanoyl-[acp] + NADPH (R04534, EC 1.1.1.100). Catalysed by 3-oxoacyl-[acyl-carrier protein] reductase: fabG.
Step 15: (3R)-3-Hydroxydecanoyl-[acyl-carrier protein] <=> trans-Dec-2-enoyl-[acp]. (3R)-3-Hydroxydecanoyl-[acyl-carrier protein] <=> trans-Dec-2-enoyl-[acp] + H2O (R04535, EC 4.2.1.59). Catalysed by 3-hydroxyacyl-[acyl-carrier protein] dehydratase / trans-2-decenoyl-[acyl-carrier protein] isomerase: fabA; 3-hydroxyacyl-[acyl-carrier-protein] dehydratase: fabZ.
Step 16: trans-Dec-2-enoyl-[acp] <=> Decanoyl-[acp]. Decanoyl-[acp] + NAD+ <=> trans-Dec-2-enoyl-[acp] + NADH + H+ (R04961, EC 1.3.1.9). Catalysed by enoyl-[acyl-carrier protein] reductase I: fabI. Alternatively: Decanoyl-[acp] + NADP+ <=> trans-Dec-2-enoyl-[acp] + NADPH + H+ (R04962, EC 1.3.1.10). Catalysed by enoyl-[acyl-carrier protein] reductase I: fabI.
Step 17: Decanoyl-[acp] + Malonyl-[acyl-carrier protein] <=> 3-Oxododecanoyl-[acp]. Decanoyl-[acp] + Malonyl-[acyl-carrier protein] <=> 3-Oxododecanoyl-[acp] + CO2 + Acyl-carrier protein (R04963, EC 2.3.1.179, 2.3.1.41). Catalysed by 3-oxoacyl-[acyl-carrier-protein] synthase I: fabB; 3-oxoacyl-[acyl-carrier-protein] synthase II: fabF.
Step 18: 3-Oxododecanoyl-[acp] <=> (3R)-3-Hydroxydodecanoyl-[acyl-carrier protein]. (3R)-3-Hydroxydodecanoyl-[acyl-carrier protein] + NADP+ <=> 3-Oxododecanoyl-[acp] + NADPH + H+ (R04964, EC 1.1.1.100). Catalysed by 3-oxoacyl-[acyl-carrier protein] reductase: fabG.
Step 19: (3R)-3-Hydroxydodecanoyl-[acyl-carrier protein] <=> trans-Dodec-2-enoyl-[acp]. (3R)-3-Hydroxydodecanoyl-[acyl-carrier protein] <=> trans-Dodec-2-enoyl-[acp] + H2O (R04965, EC 4.2.1.59). Catalysed by 3-hydroxyacyl-[acyl-carrier protein] dehydratase / trans-2-decenoyl-[acyl-carrier protein] isomerase: fabA; 3-hydroxyacyl-[acyl-carrier-protein] dehydratase: fabZ.
Step 20: trans-Dodec-2-enoyl-[acp] <=> Dodecanoyl-[acyl-carrier protein]. Dodecanoyl-[acyl-carrier protein] + NAD+ <=> trans-Dodec-2-enoyl-[acp] + NADH + H+ (R04724, EC 1.3.1.9). Catalysed by enoyl-[acyl-carrier protein] reductase I: fabI. Alternatively: Dodecanoyl-[acyl-carrier protein] + NADP+ <=> trans-Dodec-2-enoyl-[acp] + NADPH + H+ (R04725, EC 1.3.1.10). Catalysed by enoyl-[acyl-carrier protein] reductase I: fabI.
Step 21: Dodecanoyl-[acyl-carrier protein] + Malonyl-[acyl-carrier protein] <=> 3-Oxotetradecanoyl-[acp]. Dodecanoyl-[acyl-carrier protein] + Malonyl-[acyl-carrier protein] <=> 3-Oxotetradecanoyl-[acp] + CO2 + Acyl-carrier protein (R04726, EC 2.3.1.179, 2.3.1.41). Catalysed by 3-oxoacyl-[acyl-carrier-protein] synthase I: fabB; 3-oxoacyl-[acyl-carrier-protein] synthase II: fabF.
Step 22: 3-Oxotetradecanoyl-[acp] <=> (3R)-3-Hydroxytetradecanoyl-[acyl-carrier protein]. (3R)-3-Hydroxytetradecanoyl-[acyl-carrier protein] + NADP+ <=> 3-Oxotetradecanoyl-[acp] + NADPH + H+ (R04566, EC 1.1.1.100). Catalysed by 3-oxoacyl-[acyl-carrier protein] reductase: fabG.
Step 23: (3R)-3-Hydroxytetradecanoyl-[acyl-carrier protein] <=> trans-Tetradec-2-enoyl-[acp]. (3R)-3-Hydroxytetradecanoyl-[acyl-carrier protein] <=> trans-Tetradec-2-enoyl-[acp] + H2O (R04568, EC 4.2.1.59). Catalysed by 3-hydroxyacyl-[acyl-carrier protein] dehydratase / trans-2-decenoyl-[acyl-carrier protein] isomerase: fabA; 3-hydroxyacyl-[acyl-carrier-protein] dehydratase: fabZ.
Step 24: trans-Tetradec-2-enoyl-[acp] <=> Tetradecanoyl-[acp]. Tetradecanoyl-[acp] + NAD+ <=> trans-Tetradec-2-enoyl-[acp] + NADH + H+ (R04966, EC 1.3.1.9). Catalysed by enoyl-[acyl-carrier protein] reductase I: fabI. Alternatively: Tetradecanoyl-[acp] + NADP+ <=> trans-Tetradec-2-enoyl-[acp] + NADPH + H+ (R04967, EC 1.3.1.10). Catalysed by enoyl-[acyl-carrier protein] reductase I: fabI.
Step 25: Tetradecanoyl-[acp] + Malonyl-[acyl-carrier protein] <=> 3-Oxohexadecanoyl-[acp]. Tetradecanoyl-[acp] + Malonyl-[acyl-carrier protein] <=> 3-Oxohexadecanoyl-[acp] + CO2 + Acyl-carrier protein (R04968, EC 2.3.1.179, 2.3.1.41). Catalysed by 3-oxoacyl-[acyl-carrier-protein] synthase I: fabB; 3-oxoacyl-[acyl-carrier-protein] synthase II: fabF.
Step 26: 3-Oxohexadecanoyl-[acp] <=> (3R)-3-Hydroxypalmitoyl-[acyl-carrier protein]. (3R)-3-Hydroxypalmitoyl-[acyl-carrier protein] + NADP+ <=> 3-Oxohexadecanoyl-[acp] + NADPH + H+ (R04543, EC 1.1.1.100). Catalysed by 3-oxoacyl-[acyl-carrier protein] reductase: fabG.
Step 27: (3R)-3-Hydroxypalmitoyl-[acyl-carrier protein] <=> trans-Hexadec-2-enoyl-[acp]. (3R)-3-Hydroxypalmitoyl-[acyl-carrier protein] <=> trans-Hexadec-2-enoyl-[acp] + H2O (R04544, EC 4.2.1.59). Catalysed by 3-hydroxyacyl-[acyl-carrier protein] dehydratase / trans-2-decenoyl-[acyl-carrier protein] isomerase: fabA; 3-hydroxyacyl-[acyl-carrier-protein] dehydratase: fabZ.
Step 28: trans-Hexadec-2-enoyl-[acp] <=> Hexadecanoyl-[acp]. Hexadecanoyl-[acp] + NAD+ <=> trans-Hexadec-2-enoyl-[acp] + NADH + H+ (R04969, EC 1.3.1.9). Catalysed by enoyl-[acyl-carrier protein] reductase I: fabI. Alternatively: Hexadecanoyl-[acp] + NADP+ <=> trans-Hexadec-2-enoyl-[acp] + NADPH + H+ (R04970, EC 1.3.1.10). Catalysed by enoyl-[acyl-carrier protein] reductase I: fabI.

beta-Oxidation (module M00087, complete in this genome):
Step 1: Palmitoyl-CoA <=> trans-Hexadec-2-enoyl-CoA. Palmitoyl-CoA + FAD <=> trans-Hexadec-2-enoyl-CoA + FADH2 (R01279, EC 1.3.8.7, 1.3.99.-). Catalysed by acyl-CoA dehydrogenase: SG0838; acyl-CoA dehydrogenase: yafH (SG0320).
Step 2: trans-Hexadec-2-enoyl-CoA <=> (S)-3-Hydroxyhexadecanoyl-CoA. (S)-3-Hydroxyhexadecanoyl-CoA <=> trans-Hexadec-2-enoyl-CoA + H2O (R04738, EC 4.2.1.17). Catalysed by 3-hydroxyacyl-CoA dehydrogenase / enoyl-CoA hydratase / 3-hydroxybutyryl-CoA epimerase: yfcX (SG2418); 3-hydroxyacyl-CoA dehydrogenase / enoyl-CoA hydratase / 3-hydroxybutyryl-CoA epimerase / enoyl-CoA isomerase: fadB (SG3469).
Step 3: (S)-3-Hydroxyhexadecanoyl-CoA <=> 3-Oxopalmitoyl-CoA. (S)-3-Hydroxyhexadecanoyl-CoA + NAD+ <=> 3-Oxopalmitoyl-CoA + NADH + H+ (R04737, EC 1.1.1.35). Catalysed by 3-hydroxyacyl-CoA dehydrogenase / enoyl-CoA hydratase / 3-hydroxybutyryl-CoA epimerase: yfcX; 3-hydroxyacyl-CoA dehydrogenase / enoyl-CoA hydratase / 3-hydroxybutyryl-CoA epimerase / enoyl-CoA isomerase: fadB.
Step 4: 3-Oxopalmitoyl-CoA <=> Tetradecanoyl-CoA + Acetyl-CoA. Tetradecanoyl-CoA + Acetyl-CoA <=> CoA + 3-Oxopalmitoyl-CoA (R03991, EC 2.3.1.16). Catalysed by acetyl-CoA acyltransferase: yfcY (SG2419), fadA (SG3470).
Step 5: Tetradecanoyl-CoA <=> trans-Tetradec-2-enoyl-CoA. Tetradecanoyl-CoA + FAD <=> trans-Tetradec-2-enoyl-CoA + FADH2 (R03990, EC 1.3.8.7, 1.3.99.-). Catalysed by acyl-CoA dehydrogenase: SG0838; acyl-CoA dehydrogenase: yafH.
Step 6: trans-Tetradec-2-enoyl-CoA <=> (S)-3-Hydroxytetradecanoyl-CoA. (S)-3-Hydroxytetradecanoyl-CoA <=> trans-Tetradec-2-enoyl-CoA + H2O (R04740, EC 4.2.1.17). Catalysed by 3-hydroxyacyl-CoA dehydrogenase / enoyl-CoA hydratase / 3-hydroxybutyryl-CoA epimerase: yfcX; 3-hydroxyacyl-CoA dehydrogenase / enoyl-CoA hydratase / 3-hydroxybutyryl-CoA epimerase / enoyl-CoA isomerase: fadB.
Step 7: (S)-3-Hydroxytetradecanoyl-CoA <=> 3-Oxotetradecanoyl-CoA. (S)-3-Hydroxytetradecanoyl-CoA + NAD+ <=> 3-Oxotetradecanoyl-CoA + NADH (R04739, EC 1.1.1.35). Catalysed by 3-hydroxyacyl-CoA dehydrogenase / enoyl-CoA hydratase / 3-hydroxybutyryl-CoA epimerase: yfcX; 3-hydroxyacyl-CoA dehydrogenase / enoyl-CoA hydratase / 3-hydroxybutyryl-CoA epimerase / enoyl-CoA isomerase: fadB.
Step 8: 3-Oxotetradecanoyl-CoA <=> Lauroyl-CoA + Acetyl-CoA. Lauroyl-CoA + Acetyl-CoA <=> CoA + 3-Oxotetradecanoyl-CoA (R03858, EC 2.3.1.16). Catalysed by acetyl-CoA acyltransferase: yfcY, fadA.
Step 9: Lauroyl-CoA <=> 2-trans-Dodecenoyl-CoA. Lauroyl-CoA + FAD <=> 2-trans-Dodecenoyl-CoA + FADH2 (R03857, EC 1.3.8.7, 1.3.99.-). Catalysed by acyl-CoA dehydrogenase: SG0838; acyl-CoA dehydrogenase: yafH.
Step 10: 2-trans-Dodecenoyl-CoA <=> (S)-3-Hydroxydodecanoyl-CoA. (S)-3-Hydroxydodecanoyl-CoA <=> 2-trans-Dodecenoyl-CoA + H2O (R04170, EC 4.2.1.17). Catalysed by 3-hydroxyacyl-CoA dehydrogenase / enoyl-CoA hydratase / 3-hydroxybutyryl-CoA epimerase: yfcX; 3-hydroxyacyl-CoA dehydrogenase / enoyl-CoA hydratase / 3-hydroxybutyryl-CoA epimerase / enoyl-CoA isomerase: fadB.
Step 11: (S)-3-Hydroxydodecanoyl-CoA <=> 3-Oxododecanoyl-CoA. (S)-3-Hydroxydodecanoyl-CoA + NAD+ <=> 3-Oxododecanoyl-CoA + NADH + H+ (R04741, EC 1.1.1.35). Catalysed by 3-hydroxyacyl-CoA dehydrogenase / enoyl-CoA hydratase / 3-hydroxybutyryl-CoA epimerase: yfcX; 3-hydroxyacyl-CoA dehydrogenase / enoyl-CoA hydratase / 3-hydroxybutyryl-CoA epimerase / enoyl-CoA isomerase: fadB.
Step 12: 3-Oxododecanoyl-CoA <=> Decanoyl-CoA + Acetyl-CoA. Decanoyl-CoA + Acetyl-CoA <=> CoA + 3-Oxododecanoyl-CoA (R04742, EC 2.3.1.16). Catalysed by acetyl-CoA acyltransferase: yfcY, fadA.
Step 13: Decanoyl-CoA <=> trans-Dec-2-enoyl-CoA. Decanoyl-CoA + FAD <=> trans-Dec-2-enoyl-CoA + FADH2 (R04754, EC 1.3.8.7, 1.3.99.-). Catalysed by acyl-CoA dehydrogenase: SG0838; acyl-CoA dehydrogenase: yafH.
Step 14: trans-Dec-2-enoyl-CoA <=> (S)-Hydroxydecanoyl-CoA. (S)-Hydroxydecanoyl-CoA <=> trans-Dec-2-enoyl-CoA + H2O (R04744, EC 4.2.1.17). Catalysed by 3-hydroxyacyl-CoA dehydrogenase / enoyl-CoA hydratase / 3-hydroxybutyryl-CoA epimerase: yfcX; 3-hydroxyacyl-CoA dehydrogenase / enoyl-CoA hydratase / 3-hydroxybutyryl-CoA epimerase / enoyl-CoA isomerase: fadB.
Step 15: (S)-Hydroxydecanoyl-CoA <=> 3-Oxodecanoyl-CoA. Reaction R04743. No gene is listed for this step.
Step 16: 3-Oxodecanoyl-CoA <=> Octanoyl-CoA + Acetyl-CoA. Octanoyl-CoA + Acetyl-CoA <=> CoA + 3-Oxodecanoyl-CoA (R03778, EC 2.3.1.16). Catalysed by acetyl-CoA acyltransferase: yfcY, fadA.
Step 17: Octanoyl-CoA <=> trans-Oct-2-enoyl-CoA. Octanoyl-CoA + FAD <=> trans-Oct-2-enoyl-CoA + FADH2 (R03777, EC 1.3.8.7, 1.3.99.-). Catalysed by acyl-CoA dehydrogenase: SG0838; acyl-CoA dehydrogenase: yafH.
Step 18: trans-Oct-2-enoyl-CoA <=> (S)-3-Hydroxyoctanoyl-CoA. (S)-3-Hydroxyoctanoyl-CoA <=> trans-Oct-2-enoyl-CoA + H2O (R04746, EC 4.2.1.17). Catalysed by 3-hydroxyacyl-CoA dehydrogenase / enoyl-CoA hydratase / 3-hydroxybutyryl-CoA epimerase: yfcX; 3-hydroxyacyl-CoA dehydrogenase / enoyl-CoA hydratase / 3-hydroxybutyryl-CoA epimerase / enoyl-CoA isomerase: fadB.
Step 19: (S)-3-Hydroxyoctanoyl-CoA <=> 3-Oxooctanoyl-CoA. (S)-3-Hydroxyoctanoyl-CoA + NAD+ <=> 3-Oxooctanoyl-CoA + NADH + H+ (R04745, EC 1.1.1.35). Catalysed by 3-hydroxyacyl-CoA dehydrogenase / enoyl-CoA hydratase / 3-hydroxybutyryl-CoA epimerase: yfcX; 3-hydroxyacyl-CoA dehydrogenase / enoyl-CoA hydratase / 3-hydroxybutyryl-CoA epimerase / enoyl-CoA isomerase: fadB.
Step 20: 3-Oxooctanoyl-CoA <=> Hexanoyl-CoA + Acetyl-CoA. Hexanoyl-CoA + Acetyl-CoA <=> CoA + 3-Oxooctanoyl-CoA (R04747, EC 2.3.1.16). Catalysed by acetyl-CoA acyltransferase: yfcY, fadA.
Step 21: Hexanoyl-CoA <=> trans-Hex-2-enoyl-CoA. Hexanoyl-CoA + FAD <=> trans-Hex-2-enoyl-CoA + FADH2 (R04751, EC 1.3.8.7, 1.3.99.-). Catalysed by acyl-CoA dehydrogenase: SG0838; acyl-CoA dehydrogenase: yafH.
Step 22: trans-Hex-2-enoyl-CoA <=> (S)-Hydroxyhexanoyl-CoA. (S)-Hydroxyhexanoyl-CoA <=> trans-Hex-2-enoyl-CoA + H2O (R04749, EC 4.2.1.17). Catalysed by 3-hydroxyacyl-CoA dehydrogenase / enoyl-CoA hydratase / 3-hydroxybutyryl-CoA epimerase: yfcX; 3-hydroxyacyl-CoA dehydrogenase / enoyl-CoA hydratase / 3-hydroxybutyryl-CoA epimerase / enoyl-CoA isomerase: fadB.
Step 23: (S)-Hydroxyhexanoyl-CoA <=> 3-Oxohexanoyl-CoA. (S)-Hydroxyhexanoyl-CoA + NAD+ <=> 3-Oxohexanoyl-CoA + NADH + H+ (R04748, EC 1.1.1.35). Catalysed by 3-hydroxyacyl-CoA dehydrogenase / enoyl-CoA hydratase / 3-hydroxybutyryl-CoA epimerase: yfcX; 3-hydroxyacyl-CoA dehydrogenase / enoyl-CoA hydratase / 3-hydroxybutyryl-CoA epimerase / enoyl-CoA isomerase: fadB.
Step 24: 3-Oxohexanoyl-CoA <=> Butanoyl-CoA + Acetyl-CoA. Acetyl-CoA + Butanoyl-CoA <=> CoA + 3-Oxohexanoyl-CoA (R01177, EC 2.3.1.16, 2.3.1.9). Catalysed by acetyl-CoA C-acetyltransferase: yqeF (SG2928); acetyl-CoA acyltransferase: yfcY, fadA.
Step 25: Butanoyl-CoA <=> Crotonoyl-CoA. Butanoyl-CoA + FAD <=> FADH2 + Crotonoyl-CoA (R01175, EC 1.3.8.7, 1.3.99.-). Catalysed by acyl-CoA dehydrogenase: SG0838; acyl-CoA dehydrogenase: yafH.
Step 26: Crotonoyl-CoA <=> (S)-3-Hydroxybutanoyl-CoA. (S)-3-Hydroxybutanoyl-CoA <=> Crotonoyl-CoA + H2O (R03026, EC 4.2.1.17). Catalysed by 3-hydroxyacyl-CoA dehydrogenase / enoyl-CoA hydratase / 3-hydroxybutyryl-CoA epimerase: yfcX; 3-hydroxyacyl-CoA dehydrogenase / enoyl-CoA hydratase / 3-hydroxybutyryl-CoA epimerase / enoyl-CoA isomerase: fadB.
Step 27: (S)-3-Hydroxybutanoyl-CoA <=> Acetoacetyl-CoA. (S)-3-Hydroxybutanoyl-CoA + NAD+ <=> Acetoacetyl-CoA + NADH + H+ (R01975, EC 1.1.1.35). Catalysed by 3-hydroxyacyl-CoA dehydrogenase / enoyl-CoA hydratase / 3-hydroxybutyryl-CoA epimerase: yfcX; 3-hydroxyacyl-CoA dehydrogenase / enoyl-CoA hydratase / 3-hydroxybutyryl-CoA epimerase / enoyl-CoA isomerase: fadB.
Step 28: Acetoacetyl-CoA <=> Acetyl-CoA. 2 Acetyl-CoA <=> CoA + Acetoacetyl-CoA (R00238, EC 2.3.1.16, 2.3.1.9). Catalysed by acetyl-CoA C-acetyltransferase: yqeF; acetyl-CoA acyltransferase: yfcY, fadA.

Tetrahydrofolate biosynthesis, GTP => THF (module M00126, complete in this genome):
Step 1: GTP <=> Formamidopyrimidine nucleoside triphosphate. GTP + H2O <=> Formamidopyrimidine nucleoside triphosphate (R00428, EC 3.5.4.16). Catalysed by GTP cyclohydrolase IA: folE (SG2230).
Step 2: Formamidopyrimidine nucleoside triphosphate <=> 2,5-Diaminopyrimidine nucleoside triphosphate. Formamidopyrimidine nucleoside triphosphate + H2O <=> 2,5-Diaminopyrimidine nucleoside triphosphate + Formate (R05046, EC 3.5.4.16). Catalysed by GTP cyclohydrolase IA: folE.
Step 3: 2,5-Diaminopyrimidine nucleoside triphosphate <=> 2,5-Diamino-6-(5'-triphosphoryl-3',4'-trihydroxy-2'-oxopentyl)-amino-4-oxopyrimidine (R05048, EC 3.5.4.16). Catalysed by GTP cyclohydrolase IA: folE.
Step 4: 2,5-Diamino-6-(5'-triphosphoryl-3',4'-trihydroxy-2'-oxopentyl)-amino-4-oxopyrimidine <=> 7,8-Dihydroneopterin 3'-triphosphate. 7,8-Dihydroneopterin 3'-triphosphate + H2O <=> 2,5-Diamino-6-(5'-triphosphoryl-3',4'-trihydroxy-2'-oxopentyl)-amino-4-oxopyrimidine (R04639, EC 3.5.4.16). Catalysed by GTP cyclohydrolase IA: folE.
Step 5: 7,8-Dihydroneopterin 3'-triphosphate <=> Dihydroneopterin phosphate. 7,8-Dihydroneopterin 3'-triphosphate + H2O <=> Dihydroneopterin phosphate + Diphosphate (R04638, EC 3.6.1.67). Catalysed by dihydroneopterin triphosphate diphosphatase: ntpA (SG1152).
Step 6: Dihydroneopterin phosphate <=> 7,8-Dihydroneopterin. Reaction R04621. No gene is listed for this step.
Step 7: 7,8-Dihydroneopterin <=> 6-(Hydroxymethyl)-7,8-dihydropterin. 7,8-Dihydroneopterin <=> Glycolaldehyde + 6-(Hydroxymethyl)-7,8-dihydropterin (R03504, EC 4.1.2.25). Catalysed by 7,8-dihydroneopterin aldolase/epimerase/oxygenase: folB (SG3102).
Step 8: 6-(Hydroxymethyl)-7,8-dihydropterin <=> 6-Hydroxymethyl-7,8-dihydropterin diphosphate. ATP + 6-(Hydroxymethyl)-7,8-dihydropterin <=> AMP + 6-Hydroxymethyl-7,8-dihydropterin diphosphate (R03503, EC 2.7.6.3). Catalysed by 2-amino-4-hydroxy-6-hydroxymethyldihydropteridine diphosphokinase: folK (SG0187).
Step 9: From the product of step 7: 6-(Hydroxymethyl)-7,8-dihydropterin <=> Dihydropteroate. 6-(Hydroxymethyl)-7,8-dihydropterin + 4-Aminobenzoate <=> Dihydropteroate + H2O (R03066, EC 2.5.1.15). Catalysed by dihydropteroate synthase: folP (SG3185).
Step 10: From the product of step 8: 6-Hydroxymethyl-7,8-dihydropterin diphosphate <=> Dihydropteroate. 6-Hydroxymethyl-7,8-dihydropterin diphosphate + 4-Aminobenzoate <=> Diphosphate + Dihydropteroate (R03067, EC 2.5.1.15). Catalysed by dihydropteroate synthase: folP.
Step 11: Dihydropteroate <=> Dihydrofolate. ATP + Dihydropteroate + L-Glutamate <=> ADP + Orthophosphate + Dihydrofolate (R02237, EC 6.3.2.12, 6.3.2.17). Catalysed by dihydrofolate synthase / folylpolyglutamate synthase: folC (SG2395).
Step 12: Dihydrofolate <=> Tetrahydrofolate. Tetrahydrofolate + NAD+ <=> Dihydrofolate + NADH + H+ (R00936, EC 1.5.1.3). Catalysed by dihydrofolate reductase: folA (SG0089). Alternatively: Tetrahydrofolate + NADP+ <=> Dihydrofolate + NADPH + H+ (R00939, EC 1.5.1.3). Catalysed by dihydrofolate reductase: folA.

De novo purine biosynthesis, PRPP + glutamine => IMP (module M00048, complete in this genome):
Step 1: 5-Phospho-alpha-D-ribose 1-diphosphate + L-Glutamine <=> 5-Phosphoribosylamine. 5-Phosphoribosylamine + Diphosphate + L-Glutamate <=> L-Glutamine + 5-Phospho-alpha-D-ribose 1-diphosphate + H2O (R01072, EC 2.4.2.14). Catalysed by amidophosphoribosyltransferase: purF (SG2392).
Step 2: 5-Phosphoribosylamine <=> 5'-Phosphoribosylglycinamide. ATP + 5-Phosphoribosylamine + Glycine <=> ADP + Orthophosphate + 5'-Phosphoribosylglycinamide (R04144, EC 6.3.4.13). Catalysed by phosphoribosylamine---glycine ligase: purD (SG3431).
Step 3: 5'-Phosphoribosylglycinamide <=> 5'-Phosphoribosyl-N-formylglycinamide. 10-Formyltetrahydrofolate + 5'-Phosphoribosylglycinamide <=> Tetrahydrofolate + 5'-Phosphoribosyl-N-formylglycinamide (R04325, EC 2.1.2.2). Catalysed by phosphoribosylglycinamide formyltransferase 1: purN (SG2532). Alternatively: Formate + ATP + 5'-Phosphoribosylglycinamide <=> ADP + Orthophosphate + 5'-Phosphoribosyl-N-formylglycinamide (R06974, EC 6.3.1.21). Catalysed by phosphoribosylglycinamide formyltransferase 2: purT (SG1169).
Step 4: 5'-Phosphoribosyl-N-formylglycinamide <=> 2-(Formamido)-N1-(5'-phosphoribosyl)acetamidine. ATP + 5'-Phosphoribosyl-N-formylglycinamide + L-Glutamine + H2O <=> ADP + Orthophosphate + 2-(Formamido)-N1-(5'-phosphoribosyl)acetamidine + L-Glutamate (R04463, EC 6.3.5.3). Catalysed by phosphoribosylformylglycinamidine synthase: purG (SG2602).
Step 5: 2-(Formamido)-N1-(5'-phosphoribosyl)acetamidine <=> Aminoimidazole ribotide. ATP + 2-(Formamido)-N1-(5'-phosphoribosyl)acetamidine <=> ADP + Orthophosphate + Aminoimidazole ribotide (R04208, EC 6.3.3.1). Catalysed by phosphoribosylformylglycinamidine cyclo-ligase: purM (SG2531).
Step 6: Aminoimidazole ribotide <=> 5-Carboxyamino-1-(5-phospho-D-ribosyl)imidazole. ATP + Aminoimidazole ribotide + HCO3- <=> ADP + Orthophosphate + 5-Carboxyamino-1-(5-phospho-D-ribosyl)imidazole (R07404, EC 6.3.4.18). Catalysed by 5-(carboxyamino)imidazole ribonucleotide synthase: purK (SG0545).
Step 7: 5-Carboxyamino-1-(5-phospho-D-ribosyl)imidazole <=> 1-(5-Phospho-D-ribosyl)-5-amino-4-imidazolecarboxylate (R07405, EC 5.4.99.18). Catalysed by 5-(carboxyamino)imidazole ribonucleotide mutase: purE (SG0546).
Step 8: 1-(5-Phospho-D-ribosyl)-5-amino-4-imidazolecarboxylate <=> 1-(5'-Phosphoribosyl)-5-amino-4-(N-succinocarboxamide)-imidazole. ATP + 1-(5-Phospho-D-ribosyl)-5-amino-4-imidazolecarboxylate + L-Aspartate <=> ADP + Orthophosphate + 1-(5'-Phosphoribosyl)-5-amino-4-(N-succinocarboxamide)-imidazole (R04591, EC 6.3.2.6). Catalysed by phosphoribosylaminoimidazole-succinocarboxamide synthase: purC (SG2517).
Step 9: 1-(5'-Phosphoribosyl)-5-amino-4-(N-succinocarboxamide)-imidazole <=> 1-(5'-Phosphoribosyl)-5-amino-4-imidazolecarboxamide. 1-(5'-Phosphoribosyl)-5-amino-4-(N-succinocarboxamide)-imidazole <=> Fumarate + 1-(5'-Phosphoribosyl)-5-amino-4-imidazolecarboxamide (R04559, EC 4.3.2.2). Catalysed by adenylosuccinate lyase: purB (SG1889).
Step 10: 1-(5'-Phosphoribosyl)-5-amino-4-imidazolecarboxamide <=> 1-(5'-Phosphoribosyl)-5-formamido-4-imidazolecarboxamide. 10-Formyltetrahydrofolate + 1-(5'-Phosphoribosyl)-5-amino-4-imidazolecarboxamide <=> Tetrahydrofolate + 1-(5'-Phosphoribosyl)-5-formamido-4-imidazolecarboxamide (R04560, EC 2.1.2.3). Catalysed by phosphoribosylaminoimidazolecarboxamide formyltransferase / IMP cyclohydrolase: purH (SG3430).
Step 11: 1-(5'-Phosphoribosyl)-5-formamido-4-imidazolecarboxamide <=> IMP. IMP + H2O <=> 1-(5'-Phosphoribosyl)-5-formamido-4-imidazolecarboxamide (R01127, EC 3.5.4.10). Catalysed by phosphoribosylaminoimidazolecarboxamide formyltransferase / IMP cyclohydrolase: purH.

Pentose phosphate pathway (Pentose phosphate cycle) (module M00004, complete in this genome):
Step 1: beta-D-Glucose 6-phosphate <=> D-Glucono-1,5-lactone 6-phosphate. beta-D-Glucose 6-phosphate + NADP+ <=> D-Glucono-1,5-lactone 6-phosphate + NADPH + H+ (R02736, EC 1.1.1.363, 1.1.1.49). Catalysed by glucose-6-phosphate 1-dehydrogenase: zwf (SG1166). Alternatively: beta-D-Glucose 6-phosphate + NAD+ <=> D-Glucono-1,5-lactone 6-phosphate + NADH + H+ (R10907, EC 1.1.1.363). Catalysed by glucose-6-phosphate 1-dehydrogenase: zwf.
Step 2: D-Glucono-1,5-lactone 6-phosphate <=> 6-Phospho-D-gluconate. D-Glucono-1,5-lactone 6-phosphate + H2O <=> 6-Phospho-D-gluconate (R02035, EC 3.1.1.31). Catalysed by 6-phosphogluconolactonase: ybhE (SG0763).
Step 3: 6-Phospho-D-gluconate <=> D-Ribulose 5-phosphate. 6-Phospho-D-gluconate + NADP+ <=> D-Ribulose 5-phosphate + CO2 + NADPH + H+ (R01528, EC 1.1.1.44). Catalysed by 6-phosphogluconate dehydrogenase: gnd (SG2111). Alternatively: 6-Phospho-D-gluconate + NAD+ <=> D-Ribulose 5-phosphate + CO2 + NADH + H+ (R10221, EC 1.1.1.343). Catalysed by 6-phosphogluconate dehydrogenase: gnd.
Step 4: D-Ribulose 5-phosphate <=> D-Xylulose 5-phosphate (R01529, EC 5.1.3.1). Catalysed by ribulose-phosphate 3-epimerase: SG3340, rpe (SG3955).
Step 5: From the product of step 3: D-Ribulose 5-phosphate <=> D-Ribose 5-phosphate. D-Ribose 5-phosphate <=> D-Ribulose 5-phosphate (R01056, EC 5.3.1.6). Catalysed by ribose 5-phosphate isomerase A: rpiA (SG2958).
Step 6: D-Ribose 5-phosphate + D-Xylulose 5-phosphate <=> Sedoheptulose 7-phosphate + D-Glyceraldehyde 3-phosphate. Sedoheptulose 7-phosphate + D-Glyceraldehyde 3-phosphate <=> D-Ribose 5-phosphate + D-Xylulose 5-phosphate (R01641, EC 2.2.1.1). Catalysed by transketolase: SG2369, SG2370, tktB (SG2504), tktA (SG2971).
Step 7: Sedoheptulose 7-phosphate + D-Glyceraldehyde 3-phosphate <=> D-Erythrose 4-phosphate + D-Fructose 6-phosphate (R08575, EC 2.2.1.2). Catalysed by transaldolase: talB (SG0007), talA (SG2503).
Step 8: D-Erythrose 4-phosphate + D-Xylulose 5-phosphate <=> D-Fructose 6-phosphate + D-Glyceraldehyde 3-phosphate. D-Fructose 6-phosphate + D-Glyceraldehyde 3-phosphate <=> D-Erythrose 4-phosphate + D-Xylulose 5-phosphate (R01067, EC 2.2.1.1). Catalysed by transketolase: SG2369, SG2370, tktB, tktA.
Step 9: D-Fructose 6-phosphate <=> alpha-D-Glucose 6-phosphate. alpha-D-Glucose 6-phosphate <=> D-Fructose 6-phosphate (R13199, EC 5.3.1.9). Catalysed by glucose-6-phosphate isomerase: pgi (SG4063).
Step 10: alpha-D-Glucose 6-phosphate <=> beta-D-Glucose 6-phosphate (R02739, EC 5.1.3.15, 5.3.1.9). Catalysed by glucose-6-phosphate 1-epimerase: yeaD (SG1837); glucose-6-phosphate isomerase: pgi.

Citrate cycle (TCA cycle, Krebs cycle) (module M00009, complete in this genome):
Step 1: Acetyl-CoA + Oxaloacetate <=> Citrate. Citrate + CoA <=> Acetyl-CoA + H2O + Oxaloacetate (R00351, EC 2.3.3.1, 2.3.3.5). Catalysed by citrate synthase: gltA (SG0713); 2-methylcitrate synthase: prpC (SG0381).
Step 2: Citrate <=> Isocitrate. Citrate <=> cis-Aconitate + H2O (R01325, EC 4.2.1.3). Catalysed by aconitate hydratase: acnA (SG1402); aconitate hydratase 2 / 2-methylisocitrate dehydratase: acnB (SG0160). Then: Isocitrate <=> cis-Aconitate + H2O (R01900, EC 4.2.1.3). Catalysed by aconitate hydratase: acnA; aconitate hydratase 2 / 2-methylisocitrate dehydratase: acnB. Alternatively: Citrate <=> Isocitrate (R01324, EC 4.2.1.3). Catalysed by aconitate hydratase: acnA; aconitate hydratase 2 / 2-methylisocitrate dehydratase: acnB.
Step 3: Isocitrate <=> 2-Oxoglutarate. Isocitrate + NADP+ <=> Oxalosuccinate + NADPH + H+ (R01899, EC 1.1.1.42). Catalysed by isocitrate dehydrogenase: icdA (SG1883). Then: Oxalosuccinate <=> 2-Oxoglutarate + CO2 (R00268, EC 1.1.1.42). Catalysed by isocitrate dehydrogenase: icdA. Alternatively: Isocitrate + NADP+ <=> 2-Oxoglutarate + CO2 + NADPH + H+ (R00267, EC 1.1.1.42). Catalysed by isocitrate dehydrogenase: icdA.
Step 4: 2-Oxoglutarate + Enzyme N6-(lipoyl)lysine => [Dihydrolipoyllysine-residue succinyltransferase] S-succinyldihydrolipoyllysine. 2-Oxoglutarate + Thiamin diphosphate <=> 3-Carboxy-1-hydroxypropyl-ThPP + CO2 (R00621, EC 1.2.4.2). Catalysed by 2-oxoglutarate dehydrogenase E1 component: sucA (SG0719). Then: 3-Carboxy-1-hydroxypropyl-ThPP + Enzyme N6-(lipoyl)lysine <=> [Dihydrolipoyllysine-residue succinyltransferase] S-succinyldihydrolipoyllysine + Thiamin diphosphate (R03316, EC 1.2.4.2). Catalysed by 2-oxoglutarate dehydrogenase E1 component: sucA. Alternatively: 2-Oxoglutarate + Enzyme N6-(lipoyl)lysine <=> [Dihydrolipoyllysine-residue succinyltransferase] S-succinyldihydrolipoyllysine + CO2 (R01700, EC 1.2.4.2). Catalysed by 2-oxoglutarate dehydrogenase E1 component: sucA.
